N-glycan metabolism in Homo sapiens
Subsystem of Recon3D_copy (cdanielmachado/fluxbound), a genome-scale metabolic model of Homo sapiens. It holds 6 reactions and 6 genes.
The model file names no subsystems; reactions are grouped by the subsystem or pathway that their identifiers have in BiGG, VMH, KEGG or MetaCyc, so a group may be only a fragment of its pathway.

1. (2E, 6E)-Farnesyl Diphosphate Synthase (HMR_1532)
   Diphosphate + Trans,trans,cis-Geranylgeranyl diphosphate ⇌ Dimethylallyl diphosphate + Farnesyl diphosphate  (cytosol)
   Genes: GGPS1 or FDPS

2. HMR 7255 (HMR_7255)
   Dehydrodolichol diphosphate, human liver homolog + 20 H+ → Dolichol diphosphate, human liver homolog  (cytosol)

3. Dolichyl-Diphosphate Phosphohydrolase (HMR_7256)
   0.1 Dolichol diphosphate, human liver homolog + H2O → 0.1 Dolichol phosphate, human liver homolog + H+ + Phosphate  (cytosol)
   Genes: DOLPP1

4. UDPglucose:Dolichyl-Phosphate Beta-D-Glucosyltransferase (HMR_7278)
   0.1 Dolichol phosphate, human liver homolog + UDPglucose → 0.1 Dolichyl beta-D-glucosyl phosphate, human liver homolog + UDP  (endoplasmic reticulum)
   Genes: ALG5

5. HMR 7328 (HMR_7328)
   ((N-acetyl-D-glucosaminyl)5-(alpha-D-mannosyl)2-beta-D-mannosyl-diacetylchitobiosyl)-L-asparagine (protein) + UDP-N-acetyl-D-glucosamine → (GlcNAc)6 (Man)3 (Asn)1 + H+ + UDP  (golgi apparatus)
   Genes: MGAT5

6. Alpha-1, 6-Mannosyl-Glycoprotein 4-Beta-N-Acetylglucosaminyltransferase (HMR_7329)
   (GlcNAc)6 (Man)3 (Asn)1 + UDP-N-acetyl-D-glucosamine → (GlcNAc)7 (Man)3 (Asn)1 + H+ + UDP  (golgi apparatus)
   Genes: MGAT4C

Genes: DOLPP1, GGPS1, FDPS, ALG5, MGAT5, MGAT4C